Lactobacillus paraplantarum strain CRL 1905 (Tjmoutinho/Lactobacillus): Atrazine degradation
Organism: Lactiplantibacillus paraplantarum
4 reactions and 3 genes.
The model file names no subsystems; reactions are grouped by the subsystem or pathway that their identifiers have in BiGG, VMH, KEGG or MetaCyc, so a group may be only a fragment of its pathway.

- H2O + H+ + Cyromazine ⇌ NH3 + N-Cyclopropylammeline in the cytosol. rxn04779 (EC 3.5.4.-), encoded by 60520_._4_._peg_._115.
- H2O + H+ + N-Cyclopropylammeline ⇌ NH3 + N-Cyclopropylammelide in the cytosol. rxn04780 (EC 3.5.4.-), encoded by 60520_._4_._peg_._115.
- H2O + H+ + N-Cyclopropylammelide ⇌ Cyanuric acid + Cyclopropylamine in the cytosol. rxn04781 (EC 3.5.4.-), encoded by 60520_._4_._peg_._115.
- H2O + Biuret ⇌ NH3 + Allophanate in the cytosol. biuret amidohydrolase (EC 3.5.1.84), encoded by 60520_._4_._peg_._135 or 60520_._4_._peg_._1651.